ThominisUnknown (maureencarey/paradigm): Cholesterol metabolism
Organism: an organism or community that the file does not name
3 reactions and 2 genes.
The model file names no subsystems; reactions are grouped by the subsystem or pathway that their identifiers have in BiGG, VMH, KEGG or MetaCyc, so a group may be only a fragment of its pathway.

1. Farnesyltranstransferase (FRTT), EC 2.5.1.29
   Farnesyl diphosphate + Isopentenyl diphosphate -> Geranylgeranyl diphosphate + Diphosphate  (cytoplasm)
   Genes: THOM_1286-t26_1-p1

2. 5alpha-cholest-7-en-3beta-ol delta7-delta8-isomerase (CHLSTD78I), EC 5.3.3.5
   5alpha-cholest-8-en-3beta-ol -> 5alpha-Cholest-7-en-3beta-ol  (cytoplasm)
   Genes: THOM_1458-t26_1-p1

3. Delta8,24-cholestadien-3beta-ol delta7-delta8-isomerase (CHLSTI_1), EC 5.3.3.5
   Zymosterol -> 5alpha-Cholesta-7,24-dien-3beta-ol  (cytoplasm)
   Genes: THOM_1458-t26_1-p1

Genes: THOM_1286-t26_1-p1, THOM_1458-t26_1-p1